alternate carbon metabolism in Bifidobacterium animalis
Subsystem of Model Exported from COBRA Toolbox (aitorres2/Analysis-of-Metabolic-Interactions-in-a-Synthetic-Consortium-Including-Butyrogenic-Gut-Microbes), a genome-scale metabolic model of Bifidobacterium animalis. It holds 9 reactions and 7 genes.

- 1,4-alpha-D-glucan → Maltohexaose in the cytosol. Alpha-amylase, encoded by RVCYZ000648.
- 2,5-diketo-D-gluconate + H+ + NADPH → 2-Dehydro-L-gulonate + NADP+ in the cytosol. 2,5-diketo-D-gluconate reductase, encoded by RVCYZ001499 or RVCYZ001566.
- D-Fructose 1-phosphate + H2O → D-Fructose + Phosphate in the cytosol. D-fructose 1-phosphate phosphatase, encoded by RVCYZ000297 or RVCYZ000750 or RVCYZ001431.
- D-Fructose 6-phosphate + H2O → D-Fructose + Phosphate in the cytosol. D-fructose 6-phosphate phosphatase, encoded by RVCYZ000297 or RVCYZ000750 or RVCYZ001431.
- Formyl-CoA(4-) + Oxalate ⇌ Formate + Oxalyl-CoA in the cytosol. Formyl-CoA Transferase (EC 2.8.3.16), encoded by RVCYZ001340.
- Glyceraldehyde 3-phosphate + H2O → D-Glyceraldehyde + Phosphate in the cytosol. Glyceraldehyde-3-phosphate phosphatase, encoded by RVCYZ001431.
- Acetyl-CoA + Hexanoate (n-C6:0) → Acetate + Hexanoyl-CoA (n-C6:0CoA) in the cytosol. Acetyl-CoA:hexanoate-CoA transferase (EC 2.8.3.8), no gene assigned.
- H2O + Alpha-D-Ribose 5-phosphate → Phosphate + D-Ribose in the cytosol. Ribose 5-phosphate phosphatase, encoded by RVCYZ000297 or RVCYZ000750 or RVCYZ001431.
- H2O + D-Ribulose 5-phosphate → Phosphate + D-Ribulose in the cytosol. Ribulose-5-Phosphate Phosphatase, encoded by RVCYZ001431.